Transport of unknown mechanism in an organism or community that the file does not name
Subsystem of SRR9275203.asm1 (Gibbons-Lab/2021_microbiome_course_data), a genome-scale metabolic model of an organism or community that the file does not name. It holds 5 reactions and 1 gene.
The model file names no subsystems; reactions are grouped by the subsystem or pathway that their identifiers have in BiGG, VMH, KEGG or MetaCyc, so a group may be only a fragment of its pathway.

1. Acetamide transport, extracellular
   Acetamide [extracellular space] → Acetamide [cytosol]
   MetaNetX MNXR95496

2. Release of biotin across the basolatral membrane
   Biotin [cytosol] ⇌ Biotin [extracellular space]
   Genes: k141_30_21
   Rhea 28458, 28459; MetaNetX MNXR96333

3. DHPt
   4,5-dihydroxy-2,3-pentanedione [cytosol] → 4,5-dihydroxy-2,3-pentanedione [extracellular space]

4. IBTOLt
   Isobutanol [cytosol] → Isobutanol [extracellular space]

5. Thiamine transprot (passive - red blood cell)
   Thiamin [extracellular space] ⇌ Thiamin [cytosol]
   MetaNetX MNXR131128